Microbial metabolism in diverse environments - Alkalicella caledoniensis
KEGG pathway acae01120
Organism: Alkalicella caledoniensis (Prokaryotes > Bacteria > Clostridia > Alkalicella)
Genes are placed on KEGG's reference pathway by orthology. The organism may not use every step.
Class: Pathway map

Pentose phosphate pathway, non-oxidative phase, fructose-6P => ribose-5P (module M00007, complete in this genome):
1) D-Fructose 6-phosphate + D-Glyceraldehyde 3-phosphate <=> D-Erythrose 4-phosphate + D-Xylulose 5-phosphate (R01067, EC 2.2.1.1). Catalysed by transketolase: HYG86_06520, HYG86_06525, HYG86_14215, HYG86_14220.
2) D-Erythrose 4-phosphate + D-Fructose 6-phosphate <=> Sedoheptulose 7-phosphate + D-Glyceraldehyde 3-phosphate. Sedoheptulose 7-phosphate + D-Glyceraldehyde 3-phosphate <=> D-Erythrose 4-phosphate + D-Fructose 6-phosphate (R08575, EC 2.2.1.2). Catalysed by transaldolase: fsa (HYG86_10345).
3) Sedoheptulose 7-phosphate + D-Glyceraldehyde 3-phosphate <=> D-Ribose 5-phosphate + D-Xylulose 5-phosphate (R01641, EC 2.2.1.1). Catalysed by transketolase: HYG86_06520, HYG86_06525, HYG86_14215, HYG86_14220.
4) D-Xylulose 5-phosphate <=> D-Ribulose 5-phosphate. D-Ribulose 5-phosphate <=> D-Xylulose 5-phosphate (R01529, EC 5.1.3.1). Catalysed by ribulose-phosphate 3-epimerase: HYG86_17020.
5) D-Ribulose 5-phosphate <=> D-Ribose 5-phosphate. D-Ribose 5-phosphate <=> D-Ribulose 5-phosphate (R01056, EC 5.3.1.6). Catalysed by ribose 5-phosphate isomerase B: rpiB (HYG86_10490).

Phosphate acetyltransferase-acetate kinase pathway, acetyl-CoA => acetate (module M00579, complete in this genome):
1) Acetyl-CoA <=> Acetyl phosphate. Acetyl-CoA + Orthophosphate <=> CoA + Acetyl phosphate (R00230, EC 2.3.1.8). Catalysed by putative phosphotransacetylase: HYG86_04045, HYG86_17885.
2) Acetyl phosphate <=> Acetate. ATP + Acetate <=> ADP + Acetyl phosphate (R00315, EC 2.7.2.1). Catalysed by acetate kinase: HYG86_17125.

Reductive pentose phosphate cycle (Calvin cycle) (module M00165, partly present):
1) CO2 + D-Ribulose 1,5-bisphosphate <=> 3-Phospho-D-glycerate. Reaction R00024. No gene is listed for this step.
2) 3-Phospho-D-glycerate <=> 3-Phospho-D-glyceroyl phosphate. Reaction R01512. No gene is listed for this step.
3) 3-Phospho-D-glyceroyl phosphate <=> D-Glyceraldehyde 3-phosphate. D-Glyceraldehyde 3-phosphate + Orthophosphate + NAD+ <=> 3-Phospho-D-glyceroyl phosphate + NADH + H+ (R01061, EC 1.2.1.12, 1.2.1.59). Catalysed by glyceraldehyde 3-phosphate dehydrogenase (phosphorylating): gap (HYG86_06195); glyceraldehyde-3-phosphate dehydrogenase (NAD(P)+) (phosphorylating): HYG86_10960. Alternatively: D-Glyceraldehyde 3-phosphate + Orthophosphate + NADP+ <=> 3-Phospho-D-glyceroyl phosphate + NADPH + H+ (R01063, EC 1.2.1.59). Catalysed by glyceraldehyde-3-phosphate dehydrogenase (NAD(P)+) (phosphorylating): HYG86_10960.
4) D-Glyceraldehyde 3-phosphate <=> Glycerone phosphate (R01015, EC 5.3.1.1). Catalysed by triosephosphate isomerase (TIM): HYG86_06185.
5) D-Glyceraldehyde 3-phosphate + Glycerone phosphate <=> D-Fructose 1,6-bisphosphate. D-Fructose 1,6-bisphosphate <=> Glycerone phosphate + D-Glyceraldehyde 3-phosphate (R01068, EC 4.1.2.13). Catalysed by fructose-bisphosphate aldolase, class II: fba (HYG86_07890).
6) D-Fructose 1,6-bisphosphate <=> D-Fructose 6-phosphate. D-Fructose 1,6-bisphosphate + H2O <=> D-Fructose 6-phosphate + Orthophosphate (R00762, EC 3.1.3.11). Catalysed by fructose-1,6-bisphosphatase II: glpX (HYG86_10340), glpX (HYG86_10350).
7) D-Fructose 6-phosphate + D-Glyceraldehyde 3-phosphate <=> D-Erythrose 4-phosphate + D-Xylulose 5-phosphate. Reaction R01067 (HYG86_06520, HYG86_06525, HYG86_14215, HYG86_14220), as in step 1 of module M00007.
8) D-Erythrose 4-phosphate + Glycerone phosphate <=> Sedoheptulose 1,7-bisphosphate. Sedoheptulose 1,7-bisphosphate <=> Glycerone phosphate + D-Erythrose 4-phosphate (R01829, EC 4.1.2.13). Catalysed by fructose-bisphosphate aldolase, class II: fba.
9) From the product of step 7: D-Erythrose 4-phosphate + D-Fructose 6-phosphate <=> Sedoheptulose 7-phosphate + D-Glyceraldehyde 3-phosphate. Reaction R08575 (fsa), as in step 2 of module M00007.
10) From the product of step 8: Sedoheptulose 1,7-bisphosphate <=> Sedoheptulose 7-phosphate. Reaction R01845. No gene is listed for this step.
11) Sedoheptulose 7-phosphate + D-Glyceraldehyde 3-phosphate <=> D-Ribose 5-phosphate + D-Xylulose 5-phosphate. Reaction R01641 (HYG86_06520, HYG86_06525, HYG86_14215, HYG86_14220), as in step 3 of module M00007.
12) D-Ribose 5-phosphate <=> D-Ribulose 5-phosphate. Reaction R01056 (rpiB), as in step 5 of module M00007.
13) From the product of step 11: D-Xylulose 5-phosphate <=> D-Ribulose 5-phosphate. Reaction R01529 (HYG86_17020), as in step 4 of module M00007.
14) D-Ribulose 5-phosphate <=> D-Ribulose 1,5-bisphosphate. Reaction R01523. No gene is listed for this step.

Pentose phosphate pathway (Pentose phosphate cycle) (module M00004, partly present):
1) beta-D-Glucose 6-phosphate <=> D-Glucono-1,5-lactone 6-phosphate. Reaction R02736 or R10907. No gene is listed for this step.
2) D-Glucono-1,5-lactone 6-phosphate <=> 6-Phospho-D-gluconate. D-Glucono-1,5-lactone 6-phosphate + H2O <=> 6-Phospho-D-gluconate (R02035, EC 3.1.1.31). Catalysed by 6-phosphogluconolactonase: HYG86_10030.
3) 6-Phospho-D-gluconate <=> D-Ribulose 5-phosphate. 6-Phospho-D-gluconate + NADP+ <=> D-Ribulose 5-phosphate + CO2 + NADPH + H+ (R01528, EC 1.1.1.44). Catalysed by 6-phosphogluconate dehydrogenase: gndA (HYG86_05285). Alternatively: 6-Phospho-D-gluconate + NAD+ <=> D-Ribulose 5-phosphate + CO2 + NADH + H+ (R10221, EC 1.1.1.343). Catalysed by 6-phosphogluconate dehydrogenase: gndA.
4) D-Ribulose 5-phosphate <=> D-Xylulose 5-phosphate. Reaction R01529 (HYG86_17020), as in step 4 of module M00007.
5) From the product of step 3: D-Ribulose 5-phosphate <=> D-Ribose 5-phosphate. Reaction R01056 (rpiB), as in step 5 of module M00007.
6) D-Ribose 5-phosphate + D-Xylulose 5-phosphate <=> Sedoheptulose 7-phosphate + D-Glyceraldehyde 3-phosphate. Reaction R01641 (HYG86_06520, HYG86_06525, HYG86_14215, HYG86_14220), as in step 3 of module M00007.
7) Sedoheptulose 7-phosphate + D-Glyceraldehyde 3-phosphate <=> D-Erythrose 4-phosphate + D-Fructose 6-phosphate. Reaction R08575 (fsa), as in step 2 of module M00007.
8) D-Erythrose 4-phosphate + D-Xylulose 5-phosphate <=> D-Fructose 6-phosphate + D-Glyceraldehyde 3-phosphate. Reaction R01067 (HYG86_06520, HYG86_06525, HYG86_14215, HYG86_14220), as in step 1 of module M00007.
9) D-Fructose 6-phosphate <=> alpha-D-Glucose 6-phosphate. alpha-D-Glucose 6-phosphate <=> D-Fructose 6-phosphate (R13199, EC 5.3.1.9). Catalysed by glucose-6-phosphate isomerase: HYG86_12825.
10) alpha-D-Glucose 6-phosphate <=> beta-D-Glucose 6-phosphate (R02739, EC 5.3.1.9). Catalysed by glucose-6-phosphate isomerase: HYG86_12825.

C4-dicarboxylic acid cycle, NADP - malic enzyme type (module M00172, partly present):
1) Phosphoenolpyruvate <=> Oxaloacetate. Orthophosphate + Oxaloacetate <=> H2O + Phosphoenolpyruvate + CO2 (R00345, EC 4.1.1.31). Catalysed by phosphoenolpyruvate carboxylase: HYG86_16430.
2) Oxaloacetate <=> (S)-Malate. Reaction R00343. No gene is listed for this step.
3) (S)-Malate <=> Pyruvate + CO2. Reaction R00216. No gene is listed for this step.
4) Pyruvate <=> Phosphoenolpyruvate. ATP + Pyruvate + Orthophosphate <=> AMP + Phosphoenolpyruvate + Diphosphate (R00206, EC 2.7.9.1). Catalysed by pyruvate, orthophosphate dikinase: HYG86_16330.

Further reactions:
* Acetyl-CoA <=> Malonyl-CoA. ATP + Acetyl-CoA + HCO3- <=> ADP + Orthophosphate + Malonyl-CoA (R00742, EC 6.4.1.2). Catalysed by acetyl-CoA carboxylase, biotin carboxylase subunit: accC (HYG86_13220); acetyl-CoA carboxylase carboxyl transferase subunit alpha: HYG86_13230; acetyl-CoA carboxylase carboxyl transferase subunit beta: HYG86_13225; acetyl-CoA carboxylase biotin carboxyl carrier protein: accB (HYG86_13215).
* (S)-Methylmalonyl-CoA <=> (R)-Methylmalonyl-CoA. (R)-Methylmalonyl-CoA <=> (S)-Methylmalonyl-CoA (R02765, EC 5.1.99.1). Catalysed by methylmalonyl-CoA/ethylmalonyl-CoA epimerase: mce (HYG86_03545).
* (R)-Methylmalonyl-CoA <=> Succinyl-CoA (R00833, EC 5.4.99.2). Catalysed by methylmalonyl-CoA mutase, N-terminal domain: HYG86_03560; methylmalonyl-CoA mutase, C-terminal domain: HYG86_03555.
* Fumarate <=> (S)-Malate. (S)-Malate <=> Fumarate + H2O (R01082, EC 4.2.1.2). Catalysed by fumarate hydratase subunit alpha: HYG86_02355; fumarate hydratase subunit beta: HYG86_02350; fumarate hydratase, class II: fumC (HYG86_10240).
* Acetoacetyl-CoA <=> Acetyl-CoA. 2 Acetyl-CoA <=> CoA + Acetoacetyl-CoA (R00238, EC 2.3.1.9). Catalysed by acetyl-CoA C-acetyltransferase: HYG86_03475, HYG86_13895.
* Acetyl-CoA <=> Pyruvate. 2 Reduced ferredoxin + Acetyl-CoA + CO2 + 2 H+ <=> 2 Oxidized ferredoxin + Pyruvate + CoA (R01196, EC 1.2.7.11). Catalysed by 2-oxoglutarate/2-oxoacid ferredoxin oxidoreductase subunit alpha: HYG86_03575, HYG86_09420, HYG86_12805, HYG86_16080; 2-oxoglutarate/2-oxoacid ferredoxin oxidoreductase subunit beta: HYG86_03570, HYG86_09415, HYG86_12810, HYG86_16085.
* Succinyl-CoA <=> 2-Oxoglutarate. 2 Reduced ferredoxin + Succinyl-CoA + CO2 + 2 H+ <=> 2 Oxidized ferredoxin + 2-Oxoglutarate + CoA (R01197, EC 1.2.7.11, 1.2.7.3). Catalysed by 2-oxoglutarate/2-oxoacid ferredoxin oxidoreductase subunit alpha: HYG86_03575, HYG86_09420, HYG86_12805, HYG86_16080; 2-oxoglutarate/2-oxoacid ferredoxin oxidoreductase subunit beta: HYG86_03570, HYG86_09415, HYG86_12810, HYG86_16085; 2-oxoglutarate ferredoxin oxidoreductase subunit delta: HYG86_03580, HYG86_09405, HYG86_16075; 2-oxoglutarate ferredoxin oxidoreductase subunit gamma: HYG86_03565, HYG86_16090.
* (R)-3-Hydroxybutanoyl-CoA <=> Crotonoyl-CoA. (R)-3-Hydroxybutanoyl-CoA <=> Crotonoyl-CoA + H2O (R03027, EC 4.2.1.55). Catalysed by 3-hydroxybutyryl-CoA dehydratase: HYG86_03450.
* (2S)-Ethylmalonyl-CoA <=> (2R)-Ethylmalonyl-CoA (R09979, EC 5.1.99.1). Catalysed by methylmalonyl-CoA/ethylmalonyl-CoA epimerase: mce.
* 2-Oxoglutarate <=> L-Glutamate. L-Glutamate + NADP+ + H2O <=> 2-Oxoglutarate + Ammonia + NADPH + H+ (R00248, EC 1.4.1.13). Catalysed by glutamate synthase (NADPH) small chain: HYG86_11670, gltA (HYG86_15950).
* L-Glutamate <=> L-threo-3-Methylaspartate. L-threo-3-Methylaspartate <=> L-Glutamate (R00262, EC 5.4.99.1). Catalysed by methylaspartate mutase sigma subunit: HYG86_02390; methylaspartate mutase epsilon subunit: HYG86_02380.
* L-threo-3-Methylaspartate <=> Mesaconate. L-threo-3-Methylaspartate <=> Mesaconate + Ammonia (R03696, EC 4.3.1.2). Catalysed by methylaspartate ammonia-lyase: HYG86_02375.
* Glycine <=> L-Serine. 5,10-Methylenetetrahydrofolate + Glycine + H2O <=> Tetrahydrofolate + L-Serine (R00945, EC 2.1.2.1). Catalysed by glycine hydroxymethyltransferase: HYG86_10500.
* D-Glycerate <=> 2-Phospho-D-glycerate. D-Glycerate + ATP <=> 2-Phospho-D-glycerate + ADP (R08572, EC 2.7.1.165). Catalysed by glycerate 2-kinase: HYG86_07335.
* 2-Phospho-D-glycerate <=> Phosphoenolpyruvate. 2-Phospho-D-glycerate <=> Phosphoenolpyruvate + H2O (R00658, EC 4.2.1.11). Catalysed by enolase 1/2/3: eno (HYG86_06175).
* (3S)-3-Hydroxyadipyl-CoA <=> 3-Oxoadipyl-CoA. (3S)-3-Hydroxyadipyl-CoA + NAD+ <=> 3-Oxoadipyl-CoA + NADH + H+ (R06941, EC 1.1.1.157). Catalysed by 3-hydroxybutyryl-CoA dehydrogenase: HYG86_03480.
* CO2 <=> CO. CO + H2O + 2 Oxidized ferredoxin <=> CO2 + 2 Reduced ferredoxin + 2 H+ (R07157, EC 1.2.7.4). Catalysed by anaerobic carbon-monoxide dehydrogenase iron sulfur subunit: HYG86_14085; anaerobic carbon-monoxide dehydrogenase catalytic subunit: cooS (HYG86_07690), cooS (HYG86_14090).
* Formate + Tetrahydrofolate <=> 10-Formyltetrahydrofolate. Tetrahydrofolate + Formate + ATP <=> ADP + Orthophosphate + 10-Formyltetrahydrofolate (R00943, EC 6.3.4.3). Catalysed by formate--tetrahydrofolate ligase: HYG86_08715.
* 10-Formyltetrahydrofolate <=> 5,10-Methenyltetrahydrofolate. 5,10-Methenyltetrahydrofolate + H2O <=> 10-Formyltetrahydrofolate + H+ (R01655, EC 3.5.4.9). Catalysed by methylenetetrahydrofolate dehydrogenase (NADP+) / methenyltetrahydrofolate cyclohydrolase: folD (HYG86_15955).
* 5,10-Methenyltetrahydrofolate <=> 5,10-Methylenetetrahydrofolate. 5,10-Methylenetetrahydrofolate + NADP+ <=> 5,10-Methenyltetrahydrofolate + NADPH (R01220, EC 1.5.1.5). Catalysed by methylenetetrahydrofolate dehydrogenase (NADP+) / methenyltetrahydrofolate cyclohydrolase: folD.
* Cadaverine <=> 5-Aminopentanal. Cadaverine + 2-Oxoglutarate <=> 5-Aminopentanal + L-Glutamate (R12214, EC 2.6.1.82). Catalysed by putrescine aminotransferase: HYG86_01150.
* D-Glyceraldehyde <=> D-Glycerate. D-Glyceraldehyde + H2O + Oxidized ferredoxin <=> D-Glycerate + H+ + Reduced ferredoxin (R08571, EC 1.2.7.5). Catalysed by aldehyde:ferredoxin oxidoreductase: HYG86_04200, HYG86_11745.
* L-Aspartate <=> 4-Phospho-L-aspartate. ATP + L-Aspartate <=> ADP + 4-Phospho-L-aspartate (R00480, EC 2.7.2.4). Catalysed by aspartate kinase: HYG86_01035, dapG (HYG86_17695).
* 4-Phospho-L-aspartate <=> L-Aspartate 4-semialdehyde. L-Aspartate 4-semialdehyde + Orthophosphate + NADP+ <=> 4-Phospho-L-aspartate + NADPH + H+ (R02291, EC 1.2.1.11). Catalysed by aspartate-semialdehyde dehydrogenase: HYG86_01025, HYG86_17690.
* Ascorbate <=> L-Ascorbate 6-phosphate. Protein N(pi)-phospho-L-histidine + Ascorbate <=> Protein histidine + L-Ascorbate 6-phosphate (R07671, EC 2.7.1.194). Catalysed by ascorbate PTS system EIIB component: HYG86_14015, HYG86_14205; ascorbate PTS system EIIC component: HYG86_14020, HYG86_14210.
* D-Altronate <=> 2-Dehydro-3-deoxy-D-gluconate. D-Altronate <=> 2-Dehydro-3-deoxy-D-gluconate + H2O (R01540, EC 4.2.1.7). Catalysed by altronate dehydratase small subunit: HYG86_07830; altronate dehydratase large subunit: HYG86_07825.
* D-Fructose 6-phosphate <=> D-Fructose 1,6-bisphosphate. ATP + D-Fructose 6-phosphate <=> ADP + D-Fructose 1,6-bisphosphate (R00756, EC 2.7.1.11). Catalysed by 6-phosphofructokinase 1: pfkA (HYG86_13145).
* Ectoine <=> N(alpha)-Acetyl-L-2,4-diaminobutyrate. Ectoine + H2O <=> N(alpha)-Acetyl-L-2,4-diaminobutyrate (R09800, EC 3.5.4.44). Catalysed by ectoine hydrolase: HYG86_07860.
* Methanol <=> 2-(Methylthio)ethanesulfonate. Methanol + Coenzyme M <=> 2-(Methylthio)ethanesulfonate + H2O (R09098, EC 2.1.1.246). Catalysed by [methyl-Co(III) methanol/glycine betaine-specific corrinoid protein]:coenzyme M methyltransferase: HYG86_16410.
* Nitrite <=> Ammonia. Ammonia + 2 H2O + 6 Ferricytochrome c <=> Nitrite + 6 Ferrocytochrome c + 6 H+ (R05712, EC 1.7.2.2). Catalysed by nitrite reductase (cytochrome c-552): HYG86_03090.
* Pyruvate <=> Phosphoenolpyruvate. ATP + Pyruvate <=> ADP + Phosphoenolpyruvate (R00200, EC 2.7.1.40). Catalysed by pyruvate kinase: pyk (HYG86_13150).
* Pyruvate <=> Acetyl-CoA. Pyruvate + CoA + NAD+ <=> Acetyl-CoA + CO2 + NADH + H+ (R00209, EC 1.2.1.104). Catalysed by dihydrolipoyl dehydrogenase: lpdA (HYG86_15855).
* Pyruvate <=> Acetyl-CoA. Acetyl-CoA + Formate <=> CoA + Pyruvate (R00212, EC 2.3.1.54). Catalysed by formate C-acetyltransferase: pflB (HYG86_15230).
* (S)-3-Hydroxybutanoyl-CoA <=> Acetoacetyl-CoA. (S)-3-Hydroxybutanoyl-CoA + NADP+ <=> Acetoacetyl-CoA + NADPH + H+ (R01976, EC 1.1.1.157). Catalysed by 3-hydroxybutyryl-CoA dehydrogenase: HYG86_03480.
* L-Glutamate <=> L-Glutamine. 2 L-Glutamate + NADP+ <=> L-Glutamine + 2-Oxoglutarate + NADPH + H+ (R00114, EC 1.4.1.13). Catalysed by glutamate synthase (NADPH) small chain: HYG86_11670, gltA.
* L-Glutamate <=> 2-Oxoglutarate. L-Glutamate + NAD+ + H2O <=> 2-Oxoglutarate + Ammonia + NADH + H+ (R00243, EC 1.4.1.2). Catalysed by glutamate dehydrogenase: HYG86_03235.
* 2-Oxoglutarate <=> Succinyl-CoA. 2-Oxoglutarate + CoA + NAD+ <=> Succinyl-CoA + CO2 + NADH + H+ (R08549, EC 1.2.1.105). Catalysed by dihydrolipoyl dehydrogenase: lpdA.
* D-Glyceraldehyde 3-phosphate <=> 3-Phospho-D-glycerate. D-Glyceraldehyde 3-phosphate + NADP+ + H2O <=> 3-Phospho-D-glycerate + NADPH + H+ (R01058, EC 1.2.1.9). Catalysed by glyceraldehyde-3-phosphate dehydrogenase (NADP+): HYG86_00030.
* Glycerone phosphate <=> Methylglyoxal. Glycerone phosphate <=> Methylglyoxal + Orthophosphate (R01016, EC 4.2.3.3). Catalysed by methylglyoxal synthase: mgsA (HYG86_17300).
* D-Ribose 5-phosphate <=> 5-Phospho-alpha-D-ribose 1-diphosphate. ATP + D-Ribose 5-phosphate <=> AMP + 5-Phospho-alpha-D-ribose 1-diphosphate (R01049, EC 2.7.6.1). Catalysed by ribose-phosphate pyrophosphokinase: HYG86_03105, HYG86_08860.
* Glutaconyl-1-CoA <=> Crotonoyl-CoA. Glutaconyl-1-CoA <=> Crotonoyl-CoA + CO2 (R03028, EC 1.3.8.6, 7.2.4.5). Catalysed by carboxybiotin decarboxylase: HYG86_03525; glutaconyl-CoA/methylmalonyl-CoA decarboxylase subunit gamma: HYG86_03530.
* L-Serine <=> O-Acetyl-L-serine. L-Serine + Acetyl-CoA <=> O-Acetyl-L-serine + CoA (R00586, EC 2.3.1.30). Catalysed by serine O-acetyltransferase: cysE (HYG86_08440).
* Hydrogen sulfide + O-Acetyl-L-serine <=> Acetate + L-Cysteine. O-Acetyl-L-serine + Hydrogen sulfide <=> L-Cysteine + Acetate (R00897, EC 2.5.1.47). Catalysed by cysteine synthase: HYG86_02775, cysK (HYG86_16685).
* L-Serine <=> 5,10-Methylenetetrahydromethanopterin. L-Serine + 5,6,7,8-Tetrahydromethanopterin <=> 5,10-Methylenetetrahydromethanopterin + Glycine + H2O (R09099, EC 2.1.2.1). Catalysed by glycine hydroxymethyltransferase: HYG86_10500.
* 2-Phospho-D-glycerate <=> 3-Phospho-D-glycerate (R01518, EC 5.4.2.11, 5.4.2.12). Catalysed by 2,3-bisphosphoglycerate-dependent phosphoglycerate mutase: HYG86_07370; 2,3-bisphosphoglycerate-independent phosphoglycerate mutase: HYG86_06180.
* alpha-D-Glucose 6-phosphate <=> beta-D-Fructose 6-phosphate (R02740, EC 5.3.1.9). Catalysed by glucose-6-phosphate isomerase: HYG86_12825.
* Nicotinate <=> 6-Hydroxynicotinate. Nicotinate + NADP+ + H2O <=> 6-Hydroxynicotinate + NADPH + H+ (R01720, EC 1.17.1.5). Catalysed by nicotinate dehydrogenase large molybdopterin subunit: HYG86_14455; nicotinate dehydrogenase medium molybdopterin subunit: HYG86_14460.
* 6-Hydroxynicotinate <=> 6-Oxo-1,4,5,6-tetrahydronicotinate. 6-Hydroxynicotinate + Reduced ferredoxin <=> 6-Oxo-1,4,5,6-tetrahydronicotinate + Oxidized ferredoxin (R03164, EC 1.3.7.1). Catalysed by 6-hydroxynicotinate reductase: HYG86_14540.
* 6-Oxo-1,4,5,6-tetrahydronicotinate <=> 2-Formylglutarate. 6-Oxo-1,4,5,6-tetrahydronicotinate + 2 H2O <=> 2-Formylglutarate + Ammonia (R07984, EC 3.5.2.18). Catalysed by enamidase: HYG86_14535.
* 2-Formylglutarate <=> (S)-2-(Hydroxymethyl)glutarate. 2-Formylglutarate + NADH + H+ <=> (S)-2-(Hydroxymethyl)glutarate + NAD+ (R07985, EC 1.1.1.291). Catalysed by 2-hydroxymethylglutarate dehydrogenase: HYG86_14495.
* 2-Methyleneglutarate <=> Methylitaconate (R03908, EC 5.4.99.4). Catalysed by 2-methyleneglutarate mutase: HYG86_14515.
* Methylitaconate <=> 2,3-Dimethylmaleate (R03070, EC 5.3.3.6). Catalysed by methylitaconate Delta-isomerase: HYG86_14520.
* (2R,3S)-2,3-Dimethylmalate <=> Pyruvate. (2R,3S)-2,3-Dimethylmalate <=> Propanoate + Pyruvate (R01355, EC 4.1.3.32). Catalysed by 2,3-dimethylmalate lyase: HYG86_14530.
* S-(Hydroxymethyl)glutathione <=> S-Formylglutathione. S-(Hydroxymethyl)glutathione + NAD+ <=> S-Formylglutathione + NADH + H+ (R06983, EC 1.1.1.284). Catalysed by S-(hydroxymethyl)glutathione dehydrogenase / alcohol dehydrogenase: HYG86_03720.
* D-Gluconic acid <=> 6-Phospho-D-gluconate. ATP + D-Gluconic acid <=> ADP + 6-Phospho-D-gluconate (R01737, EC 2.7.1.12). Catalysed by gluconokinase: HYG86_05280.
* L-Aspartate 4-semialdehyde <=> (2S,4S)-4-Hydroxy-2,3,4,5-tetrahydrodipicolinate. L-Aspartate 4-semialdehyde + Pyruvate <=> (2S,4S)-4-Hydroxy-2,3,4,5-tetrahydrodipicolinate + H2O (R10147, EC 4.3.3.7). Catalysed by 4-hydroxy-tetrahydrodipicolinate synthase: HYG86_01020, dapA (HYG86_17700).
* 5-Hydroxyectoine <=> (2S,3S)-2-Acetamido-3-hydroxy-4-aminobutyrate. 5-Hydroxyectoine + H2O <=> (2S,3S)-2-Acetamido-3-hydroxy-4-aminobutyrate (R13638, EC 3.5.4.44). Catalysed by ectoine hydrolase: HYG86_07860.
* Ammonia <=> L-Glutamine. ATP + L-Glutamate + Ammonia <=> ADP + Orthophosphate + L-Glutamine (R00253, EC 6.3.1.2). Catalysed by glutamine synthetase: HYG86_07190, glnA (HYG86_17775).
* Acrylic acid <=> Acrylamide. Acrylic acid + Ammonia <=> Acrylamide + H2O (R05551, EC 3.5.1.4). Catalysed by amidase: HYG86_08515.
* 3'-Phosphoadenylyl sulfate <=> Adenylyl sulfate. 3'-Phosphoadenylyl sulfate + H2O <=> Adenylyl sulfate + Orthophosphate (R00508, EC 3.1.3.7). Catalysed by bifunctional oligoribonuclease and PAP phosphatase NrnA: HYG86_06925, HYG86_17635.
* Carbamoyl phosphate <=> Ammonia + CO2. ATP + Ammonia + HCO3- <=> ADP + Carbamoyl phosphate + H2O (R00150, EC 2.7.2.2). Catalysed by carbamate kinase: arcC (HYG86_08025).
* D-Glucose 1-phosphate <=> UDP-glucose. UTP + D-Glucose 1-phosphate <=> Diphosphate + UDP-glucose (R00289, EC 2.7.7.9). Catalysed by UTP--glucose-1-phosphate uridylyltransferase: HYG86_00540.
* UDP-glucose <=> UDP-glucuronate. UDP-glucose + H2O + 2 NAD+ <=> UDP-glucuronate + 2 NADH + 2 H+ (R00286, EC 1.1.1.22). Catalysed by UDPglucose 6-dehydrogenase: HYG86_00725.
* O-Phospho-L-serine <=> L-Serine. O-Phospho-L-serine + H2O <=> L-Serine + Orthophosphate (R00582, EC 3.1.3.3). Catalysed by phosphoserine phosphatase: HYG86_05955; phosphoserine phosphatase: HYG86_15815.
* Ethanol <=> Acetaldehyde. Ethanol + NAD+ <=> Acetaldehyde + NADH + H+ (R00754, EC 1.1.1.1). Catalysed by S-(hydroxymethyl)glutathione dehydrogenase / alcohol dehydrogenase: HYG86_03720; alcohol dehydrogenase: HYG86_11145.
* D-Fructose 1-phosphate <=> Glycerone phosphate. D-Fructose 1-phosphate <=> Glycerone phosphate + D-Glyceraldehyde (R02568, EC 4.1.2.13). Catalysed by fructose-bisphosphate aldolase, class II: fba.
* beta-D-Glucose <=> beta-D-Glucose 6-phosphate. ATP + beta-D-Glucose <=> ADP + beta-D-Glucose 6-phosphate (R01600, EC 2.7.1.2). Catalysed by glucokinase: HYG86_06240.
* alpha-D-Glucose <=> alpha-D-Glucose 6-phosphate. ATP + alpha-D-Glucose <=> ADP + alpha-D-Glucose 6-phosphate (R01786, EC 2.7.1.2). Catalysed by glucokinase: HYG86_06240.
* Butanoyl-CoA <=> Crotonoyl-CoA. Butanoyl-CoA + FAD <=> FADH2 + Crotonoyl-CoA (R01175, EC 1.3.8.1). Catalysed by butyryl-CoA dehydrogenase: HYG86_03470.
* Benzoyl phosphate <=> Benzoate. Benzoyl phosphate + H2O <=> Benzoate + Orthophosphate (R01421, EC 3.6.1.7). Catalysed by acylphosphatase: HYG86_11380.
* L-Threonine <=> Glycine. L-Threonine <=> Glycine + Acetaldehyde (R00751, EC 4.1.2.48). Catalysed by threonine aldolase: ltaE (HYG86_13070), HYG86_15070.
* LL-2,6-Diaminoheptanedioate <=> meso-2,6-Diaminoheptanedioate (R02735, EC 5.1.1.7). Catalysed by diaminopimelate epimerase: HYG86_01030, HYG86_06875.
* meso-2,6-Diaminoheptanedioate <=> L-Lysine. meso-2,6-Diaminoheptanedioate <=> L-Lysine + CO2 (R00451, EC 4.1.1.20). Catalysed by diaminopimelate decarboxylase: lysA (HYG86_07560).
* D-Allose 6-phosphate <=> D-Allulose 6-phosphate (R09030, EC 5.3.1.6). Catalysed by ribose 5-phosphate isomerase B: rpiB.
* 2,3,4,5-Tetrahydrodipicolinate <=> (2S,4S)-4-Hydroxy-2,3,4,5-tetrahydrodipicolinate. 2,3,4,5-Tetrahydrodipicolinate + NAD+ + H2O <=> (2S,4S)-4-Hydroxy-2,3,4,5-tetrahydrodipicolinate + NADH + H+ (R04198, EC 1.17.1.8). Catalysed by 4-hydroxy-tetrahydrodipicolinate reductase: HYG86_01015.
* 2,3,4,5-Tetrahydrodipicolinate <=> (2S,4S)-4-Hydroxy-2,3,4,5-tetrahydrodipicolinate. 2,3,4,5-Tetrahydrodipicolinate + NADP+ + H2O <=> (2S,4S)-4-Hydroxy-2,3,4,5-tetrahydrodipicolinate + NADPH + H+ (R04199, EC 1.17.1.8). Catalysed by 4-hydroxy-tetrahydrodipicolinate reductase: HYG86_01015.
* N-Succinyl-LL-2,6-diaminoheptanedioate <=> N-Succinyl-2-L-amino-6-oxoheptanedioate. N-Succinyl-LL-2,6-diaminoheptanedioate + 2-Oxoglutarate <=> N-Succinyl-2-L-amino-6-oxoheptanedioate + L-Glutamate (R04475, EC 2.6.1.17). Catalysed by acetylornithine/N-succinyldiaminopimelate aminotransferase: HYG86_01005.
* trans-3-Chloro-2-propene-1-ol <=> trans-3-Chloroallyl aldehyde. trans-3-Chloro-2-propene-1-ol + NAD+ <=> trans-3-Chloroallyl aldehyde + NADH + H+ (R05233, EC 1.1.1.1). Catalysed by S-(hydroxymethyl)glutathione dehydrogenase / alcohol dehydrogenase: HYG86_03720; alcohol dehydrogenase: HYG86_11145.
* cis-3-Chloro-2-propene-1-ol <=> cis-3-Chloroallyl aldehyde. cis-3-Chloro-2-propene-1-ol + NAD+ <=> cis-3-Chloroallyl aldehyde + NADH + H+ (R05234, EC 1.1.1.1). Catalysed by S-(hydroxymethyl)glutathione dehydrogenase / alcohol dehydrogenase: HYG86_03720; alcohol dehydrogenase: HYG86_11145.
* 1-Hydroxymethylnaphthalene <=> 1-Naphthaldehyde. 1-Hydroxymethylnaphthalene + NAD+ <=> 1-Naphthaldehyde + NADH + H+ (R06917, EC 1.1.1.1). Catalysed by S-(hydroxymethyl)glutathione dehydrogenase / alcohol dehydrogenase: HYG86_03720; alcohol dehydrogenase: HYG86_11145.
* (2-Naphthyl)methanol <=> 2-Naphthaldehyde. (2-Naphthyl)methanol + NAD+ <=> 2-Naphthaldehyde + NADH + H+ (R06927, EC 1.1.1.1). Catalysed by S-(hydroxymethyl)glutathione dehydrogenase / alcohol dehydrogenase: HYG86_03720; alcohol dehydrogenase: HYG86_11145.
* 2-Phenylacetamide <=> Phenylacetic acid. 2-Phenylacetamide + H2O <=> Phenylacetic acid + Ammonia (R02540, EC 3.5.1.4). Catalysed by amidase: HYG86_08515.
* 3-Hydroxy-5-oxohexanoate <=> 3-Hydroxy-5-oxohexanoyl-CoA. 3-Hydroxy-5-oxohexanoate + Acetyl-CoA <=> 3-Hydroxy-5-oxohexanoyl-CoA + Acetate (R07832, EC 2.8.3.8). Catalysed by acetate CoA/acetoacetate CoA-transferase alpha subunit: HYG86_13900; acetate CoA/acetoacetate CoA-transferase beta subunit: HYG86_13905.
* Benzamide <=> Benzoate. Benzamide + H2O <=> Benzoate + Ammonia (R05590, EC 3.5.1.4). Catalysed by amidase: HYG86_08515.
* 2,4-Diamino-6-nitrotoluene <=> 2,4-Diamino-6-hydroxylaminotoluene (R08034, EC 1.2.7.4). Catalysed by anaerobic carbon-monoxide dehydrogenase iron sulfur subunit: HYG86_14085; anaerobic carbon-monoxide dehydrogenase catalytic subunit: cooS.
* scyllo-Inositol <=> 2,4,6/3,5-Pentahydroxycyclohexanone. scyllo-Inositol + NADP+ <=> 2,4,6/3,5-Pentahydroxycyclohexanone + NADPH + H+ (R09954, EC 1.1.1.-). Catalysed by scyllo-inositol 2-dehydrogenase (NADP+): HYG86_07595.

Modules complete in this genome:
* Pentose phosphate pathway, non-oxidative phase, fructose-6P => ribose-5P (M00007)
* Phosphate acetyltransferase-acetate kinase pathway, acetyl-CoA => acetate (M00579)
